A KEGG organism pathway
Organism: Pseudobacillus badius (Prokaryotes > Bacteria > Bacilli > Pseudobacillus) (part 1 of 8)
Genes are placed on KEGG's reference pathway by orthology. The organism may not use every step.

## Reaction sequence 1
(1) Acetyl-[acyl-carrier protein] + Malonyl-[acyl-carrier protein] <=> Acetoacetyl-[acp]. Acetyl-[acyl-carrier protein] + Malonyl-[acyl-carrier protein] <=> Acetoacetyl-[acp] + CO2 + Acyl-carrier protein (R04355, EC 2.3.1.179). Catalysed by 3-oxoacyl-[acyl-carrier-protein] synthase II: fabF (K7T73_04040).
(2) Acetoacetyl-[acp] <=> (3R)-3-Hydroxybutanoyl-[acyl-carrier protein]. (3R)-3-Hydroxybutanoyl-[acyl-carrier protein] + NADP+ <=> Acetoacetyl-[acp] + NADPH + H+ (R04533, EC 1.1.1.100). Catalysed by 3-oxoacyl-[acyl-carrier protein] reductase: K7T73_01085, K7T73_04405, fabG (K7T73_05000), K7T73_05355, fabG (K7T73_06060), K7T73_06550, K7T73_08930, K7T73_09425, K7T73_11130.
(3) (3R)-3-Hydroxybutanoyl-[acyl-carrier protein] <=> But-2-enoyl-[acyl-carrier protein]. (3R)-3-Hydroxybutanoyl-[acyl-carrier protein] <=> But-2-enoyl-[acyl-carrier protein] + H2O (R04428, EC 4.2.1.59). Catalysed by 3-hydroxyacyl-[acyl-carrier-protein] dehydratase: fabZ (K7T73_18665).
(4) But-2-enoyl-[acyl-carrier protein] <=> Butyryl-[acp]. Butyryl-[acp] + NAD+ <=> But-2-enoyl-[acyl-carrier protein] + NADH + H+ (R04429, EC 1.3.1.9). Catalysed by enoyl-[acyl-carrier protein] reductase I: fabI (K7T73_04185); enoyl-[acyl-carrier protein] reductase II: K7T73_17810. Alternatively: Butyryl-[acp] + NADP+ <=> But-2-enoyl-[acyl-carrier protein] + NADPH + H+ (R04430, EC 1.3.1.10, 1.3.1.104). Catalysed by enoyl-[acyl-carrier protein] reductase I: fabI; enoyl-[acyl-carrier protein] reductase III: fabL (K7T73_03305).
(5) Butyryl-[acp] + Malonyl-[acyl-carrier protein] <=> 3-Oxohexanoyl-[acp]. Butyryl-[acp] + Malonyl-[acyl-carrier protein] <=> 3-Oxohexanoyl-[acp] + CO2 + Acyl-carrier protein (R04952, EC 2.3.1.179). Catalysed by 3-oxoacyl-[acyl-carrier-protein] synthase II: fabF.
(6) 3-Oxohexanoyl-[acp] <=> (3R)-3-Hydroxyhexanoyl-[acyl-carrier protein]. (3R)-3-Hydroxyhexanoyl-[acyl-carrier protein] + NADP+ <=> 3-Oxohexanoyl-[acp] + NADPH + H+ (R04953, EC 1.1.1.100). Catalysed by 3-oxoacyl-[acyl-carrier protein] reductase: K7T73_01085, K7T73_04405, fabG, K7T73_05355, K7T73_06550, K7T73_08930, K7T73_09425, K7T73_11130.
(7) (3R)-3-Hydroxyhexanoyl-[acyl-carrier protein] <=> trans-Hex-2-enoyl-[acp]. (3R)-3-Hydroxyhexanoyl-[acyl-carrier protein] <=> trans-Hex-2-enoyl-[acp] + H2O (R04954, EC 4.2.1.59). Catalysed by 3-hydroxyacyl-[acyl-carrier-protein] dehydratase: fabZ.
(8) trans-Hex-2-enoyl-[acp] <=> Hexanoyl-[acp]. Hexanoyl-[acp] + NAD+ <=> trans-Hex-2-enoyl-[acp] + NADH + H+ (R04955, EC 1.3.1.9). Catalysed by enoyl-[acyl-carrier protein] reductase I: fabI; enoyl-[acyl-carrier protein] reductase II: K7T73_17810. Alternatively: Hexanoyl-[acp] + NADP+ <=> trans-Hex-2-enoyl-[acp] + NADPH + H+ (R04956, EC 1.3.1.10, 1.3.1.104). Catalysed by enoyl-[acyl-carrier protein] reductase I: fabI; enoyl-[acyl-carrier protein] reductase III: fabL.
(9) Hexanoyl-[acp] + Malonyl-[acyl-carrier protein] <=> 3-Oxooctanoyl-[acp]. Hexanoyl-[acp] + Malonyl-[acyl-carrier protein] <=> 3-Oxooctanoyl-[acp] + CO2 + Acyl-carrier protein (R04957, EC 2.3.1.179). Catalysed by 3-oxoacyl-[acyl-carrier-protein] synthase II: fabF.
(10) 3-Oxooctanoyl-[acp] <=> (3R)-3-Hydroxyoctanoyl-[acyl-carrier protein]. (3R)-3-Hydroxyoctanoyl-[acyl-carrier protein] + NADP+ <=> 3-Oxooctanoyl-[acp] + NADPH + H+ (R04536, EC 1.1.1.100). Catalysed by 3-oxoacyl-[acyl-carrier protein] reductase: K7T73_01085, K7T73_04405, fabG, K7T73_05355, K7T73_06550, K7T73_08930, K7T73_09425, K7T73_11130.
(11) (3R)-3-Hydroxyoctanoyl-[acyl-carrier protein] <=> trans-Oct-2-enoyl-[acp]. (3R)-3-Hydroxyoctanoyl-[acyl-carrier protein] <=> trans-Oct-2-enoyl-[acp] + H2O (R04537, EC 4.2.1.59). Catalysed by 3-hydroxyacyl-[acyl-carrier-protein] dehydratase: fabZ.
(12) trans-Oct-2-enoyl-[acp] <=> Octanoyl-[acp]. Octanoyl-[acp] + NAD+ <=> trans-Oct-2-enoyl-[acp] + NADH + H+ (R04958, EC 1.3.1.9). Catalysed by enoyl-[acyl-carrier protein] reductase I: fabI; enoyl-[acyl-carrier protein] reductase II: K7T73_17810. Alternatively: Octanoyl-[acp] + NADP+ <=> trans-Oct-2-enoyl-[acp] + NADPH + H+ (R04959, EC 1.3.1.10, 1.3.1.104). Catalysed by enoyl-[acyl-carrier protein] reductase I: fabI; enoyl-[acyl-carrier protein] reductase III: fabL.
(13) Octanoyl-[acp] + Malonyl-[acyl-carrier protein] <=> 3-Oxodecanoyl-[acp]. Octanoyl-[acp] + Malonyl-[acyl-carrier protein] <=> 3-Oxodecanoyl-[acp] + CO2 + Acyl-carrier protein (R04960, EC 2.3.1.179). Catalysed by 3-oxoacyl-[acyl-carrier-protein] synthase II: fabF.
(14) 3-Oxodecanoyl-[acp] <=> (3R)-3-Hydroxydecanoyl-[acyl-carrier protein]. (3R)-3-Hydroxydecanoyl-[acyl-carrier protein] + NADP+ <=> 3-Oxodecanoyl-[acp] + NADPH (R04534, EC 1.1.1.100). Catalysed by 3-oxoacyl-[acyl-carrier protein] reductase: K7T73_01085, K7T73_04405, fabG, K7T73_05355, K7T73_06550, K7T73_08930, K7T73_09425, K7T73_11130.
(15) (3R)-3-Hydroxydecanoyl-[acyl-carrier protein] <=> trans-Dec-2-enoyl-[acp]. (3R)-3-Hydroxydecanoyl-[acyl-carrier protein] <=> trans-Dec-2-enoyl-[acp] + H2O (R04535, EC 4.2.1.59). Catalysed by 3-hydroxyacyl-[acyl-carrier-protein] dehydratase: fabZ.
(16) trans-Dec-2-enoyl-[acp] <=> Decanoyl-[acp]. Decanoyl-[acp] + NAD+ <=> trans-Dec-2-enoyl-[acp] + NADH + H+ (R04961, EC 1.3.1.9). Catalysed by enoyl-[acyl-carrier protein] reductase I: fabI; enoyl-[acyl-carrier protein] reductase II: K7T73_17810. Alternatively: Decanoyl-[acp] + NADP+ <=> trans-Dec-2-enoyl-[acp] + NADPH + H+ (R04962, EC 1.3.1.10, 1.3.1.104). Catalysed by enoyl-[acyl-carrier protein] reductase I: fabI; enoyl-[acyl-carrier protein] reductase III: fabL.
(17) Decanoyl-[acp] + Malonyl-[acyl-carrier protein] <=> 3-Oxododecanoyl-[acp]. Decanoyl-[acp] + Malonyl-[acyl-carrier protein] <=> 3-Oxododecanoyl-[acp] + CO2 + Acyl-carrier protein (R04963, EC 2.3.1.179). Catalysed by 3-oxoacyl-[acyl-carrier-protein] synthase II: fabF.
(18) 3-Oxododecanoyl-[acp] <=> (3R)-3-Hydroxydodecanoyl-[acyl-carrier protein]. (3R)-3-Hydroxydodecanoyl-[acyl-carrier protein] + NADP+ <=> 3-Oxododecanoyl-[acp] + NADPH + H+ (R04964, EC 1.1.1.100). Catalysed by 3-oxoacyl-[acyl-carrier protein] reductase: K7T73_01085, K7T73_04405, fabG, K7T73_05355, K7T73_06550, K7T73_08930, K7T73_09425, K7T73_11130.
(19) (3R)-3-Hydroxydodecanoyl-[acyl-carrier protein] <=> trans-Dodec-2-enoyl-[acp]. (3R)-3-Hydroxydodecanoyl-[acyl-carrier protein] <=> trans-Dodec-2-enoyl-[acp] + H2O (R04965, EC 4.2.1.59). Catalysed by 3-hydroxyacyl-[acyl-carrier-protein] dehydratase: fabZ.
(20) trans-Dodec-2-enoyl-[acp] <=> Dodecanoyl-[acyl-carrier protein]. Dodecanoyl-[acyl-carrier protein] + NAD+ <=> trans-Dodec-2-enoyl-[acp] + NADH + H+ (R04724, EC 1.3.1.9). Catalysed by enoyl-[acyl-carrier protein] reductase I: fabI; enoyl-[acyl-carrier protein] reductase II: K7T73_17810. Alternatively: Dodecanoyl-[acyl-carrier protein] + NADP+ <=> trans-Dodec-2-enoyl-[acp] + NADPH + H+ (R04725, EC 1.3.1.10, 1.3.1.104). Catalysed by enoyl-[acyl-carrier protein] reductase I: fabI; enoyl-[acyl-carrier protein] reductase III: fabL.
(21) Dodecanoyl-[acyl-carrier protein] + Malonyl-[acyl-carrier protein] <=> 3-Oxotetradecanoyl-[acp]. Dodecanoyl-[acyl-carrier protein] + Malonyl-[acyl-carrier protein] <=> 3-Oxotetradecanoyl-[acp] + CO2 + Acyl-carrier protein (R04726, EC 2.3.1.179). Catalysed by 3-oxoacyl-[acyl-carrier-protein] synthase II: fabF.
(22) 3-Oxotetradecanoyl-[acp] <=> (3R)-3-Hydroxytetradecanoyl-[acyl-carrier protein]. (3R)-3-Hydroxytetradecanoyl-[acyl-carrier protein] + NADP+ <=> 3-Oxotetradecanoyl-[acp] + NADPH + H+ (R04566, EC 1.1.1.100). Catalysed by 3-oxoacyl-[acyl-carrier protein] reductase: K7T73_01085, K7T73_04405, fabG, K7T73_05355, K7T73_06550, K7T73_08930, K7T73_09425, K7T73_11130.
(23) (3R)-3-Hydroxytetradecanoyl-[acyl-carrier protein] <=> trans-Tetradec-2-enoyl-[acp]. (3R)-3-Hydroxytetradecanoyl-[acyl-carrier protein] <=> trans-Tetradec-2-enoyl-[acp] + H2O (R04568, EC 4.2.1.59). Catalysed by 3-hydroxyacyl-[acyl-carrier-protein] dehydratase: fabZ.
(24) trans-Tetradec-2-enoyl-[acp] <=> Tetradecanoyl-[acp]. Tetradecanoyl-[acp] + NAD+ <=> trans-Tetradec-2-enoyl-[acp] + NADH + H+ (R04966, EC 1.3.1.9). Catalysed by enoyl-[acyl-carrier protein] reductase I: fabI; enoyl-[acyl-carrier protein] reductase II: K7T73_17810. Alternatively: Tetradecanoyl-[acp] + NADP+ <=> trans-Tetradec-2-enoyl-[acp] + NADPH + H+ (R04967, EC 1.3.1.10, 1.3.1.104). Catalysed by enoyl-[acyl-carrier protein] reductase I: fabI; enoyl-[acyl-carrier protein] reductase III: fabL.
(25) Tetradecanoyl-[acp] + Malonyl-[acyl-carrier protein] <=> 3-Oxohexadecanoyl-[acp]. Tetradecanoyl-[acp] + Malonyl-[acyl-carrier protein] <=> 3-Oxohexadecanoyl-[acp] + CO2 + Acyl-carrier protein (R04968, EC 2.3.1.179). Catalysed by 3-oxoacyl-[acyl-carrier-protein] synthase II: fabF.
(26) 3-Oxohexadecanoyl-[acp] <=> (3R)-3-Hydroxypalmitoyl-[acyl-carrier protein]. (3R)-3-Hydroxypalmitoyl-[acyl-carrier protein] + NADP+ <=> 3-Oxohexadecanoyl-[acp] + NADPH + H+ (R04543, EC 1.1.1.100). Catalysed by 3-oxoacyl-[acyl-carrier protein] reductase: K7T73_01085, K7T73_04405, fabG, K7T73_05355, K7T73_06550, K7T73_08930, K7T73_09425, K7T73_11130.
(27) (3R)-3-Hydroxypalmitoyl-[acyl-carrier protein] <=> trans-Hexadec-2-enoyl-[acp]. (3R)-3-Hydroxypalmitoyl-[acyl-carrier protein] <=> trans-Hexadec-2-enoyl-[acp] + H2O (R04544, EC 4.2.1.59). Catalysed by 3-hydroxyacyl-[acyl-carrier-protein] dehydratase: fabZ.
(28) trans-Hexadec-2-enoyl-[acp] <=> Hexadecanoyl-[acp]. Hexadecanoyl-[acp] + NAD+ <=> trans-Hexadec-2-enoyl-[acp] + NADH + H+ (R04969, EC 1.3.1.9). Catalysed by enoyl-[acyl-carrier protein] reductase I: fabI; enoyl-[acyl-carrier protein] reductase II: K7T73_17810. Alternatively: Hexadecanoyl-[acp] + NADP+ <=> trans-Hexadec-2-enoyl-[acp] + NADPH + H+ (R04970, EC 1.3.1.10, 1.3.1.104). Catalysed by enoyl-[acyl-carrier protein] reductase I: fabI; enoyl-[acyl-carrier protein] reductase III: fabL.

## Reaction sequence 2
(1) Acetyl-CoA + Oxaloacetate <=> Citrate. Citrate + CoA <=> Acetyl-CoA + H2O + Oxaloacetate (R00351, EC 2.3.3.1, 2.3.3.5). Catalysed by citrate synthase: citZ (K7T73_14680).
(2) Citrate <=> Isocitrate. Citrate <=> cis-Aconitate + H2O (R01325, EC 4.2.1.3). Catalysed by aconitate hydratase: K7T73_02175, acnA (K7T73_07370). Then: Isocitrate <=> cis-Aconitate + H2O (R01900, EC 4.2.1.3). Catalysed by aconitate hydratase: K7T73_02175, acnA. Alternatively: Citrate <=> Isocitrate (R01324, EC 4.2.1.3). Catalysed by aconitate hydratase: K7T73_02175, acnA.
(3) Isocitrate <=> 2-Oxoglutarate. Isocitrate + NADP+ <=> Oxalosuccinate + NADPH + H+ (R01899, EC 1.1.1.42). Catalysed by isocitrate dehydrogenase: icd (K7T73_14675). Then: Oxalosuccinate <=> 2-Oxoglutarate + CO2 (R00268, EC 1.1.1.42). Catalysed by isocitrate dehydrogenase: icd. Alternatively: Isocitrate + NADP+ <=> 2-Oxoglutarate + CO2 + NADPH + H+ (R00267, EC 1.1.1.42). Catalysed by isocitrate dehydrogenase: icd.
(4) 2-Oxoglutarate + Enzyme N6-(lipoyl)lysine => [Dihydrolipoyllysine-residue succinyltransferase] S-succinyldihydrolipoyllysine. 2-Oxoglutarate + Thiamin diphosphate <=> 3-Carboxy-1-hydroxypropyl-ThPP + CO2 (R00621, EC 1.2.4.2). Catalysed by 2-oxoglutarate dehydrogenase E1 component: K7T73_07860. Then: 3-Carboxy-1-hydroxypropyl-ThPP + Enzyme N6-(lipoyl)lysine <=> [Dihydrolipoyllysine-residue succinyltransferase] S-succinyldihydrolipoyllysine + Thiamin diphosphate (R03316, EC 1.2.4.2). Catalysed by 2-oxoglutarate dehydrogenase E1 component: K7T73_07860. Alternatively: 2-Oxoglutarate + Enzyme N6-(lipoyl)lysine <=> [Dihydrolipoyllysine-residue succinyltransferase] S-succinyldihydrolipoyllysine + CO2 (R01700, EC 1.2.4.2). Catalysed by 2-oxoglutarate dehydrogenase E1 component: K7T73_07860.
(5) [Dihydrolipoyllysine-residue succinyltransferase] S-succinyldihydrolipoyllysine => Succinyl-CoA + Enzyme N6-(dihydrolipoyl)lysine. Succinyl-CoA + Enzyme N6-(dihydrolipoyl)lysine <=> CoA + [Dihydrolipoyllysine-residue succinyltransferase] S-succinyldihydrolipoyllysine (R02570, EC 2.3.1.61). Catalysed by 2-oxoglutarate dehydrogenase E2 component (dihydrolipoamide succinyltransferase): odhB (K7T73_07865).
(6) Enzyme N6-(dihydrolipoyl)lysine <=> Enzyme N6-(lipoyl)lysine. Enzyme N6-(dihydrolipoyl)lysine + NAD+ <=> Enzyme N6-(lipoyl)lysine + NADH + H+ (R07618, EC 1.8.1.4). Catalysed by dihydrolipoyl dehydrogenase: lpdA (K7T73_05485), lpdA (K7T73_12080), lpdA (K7T73_17775), lpdA (K7T73_18015).
* Alternative to steps 4-5: 2-Oxoglutarate <=> Succinyl-CoA. 2 Reduced ferredoxin + Succinyl-CoA + CO2 + 2 H+ <=> 2 Oxidized ferredoxin + 2-Oxoglutarate + CoA (R01197, EC 1.2.7.11, 1.2.7.3). Catalysed by 2-oxoglutarate/2-oxoacid ferredoxin oxidoreductase subunit alpha: K7T73_06610; 2-oxoglutarate/2-oxoacid ferredoxin oxidoreductase subunit beta: K7T73_06615.
(7) Succinyl-CoA <=> Succinate. ATP + Succinate + CoA <=> ADP + Orthophosphate + Succinyl-CoA (R00405, EC 6.2.1.5). Catalysed by succinyl-CoA synthetase alpha subunit: sucD (K7T73_06155); succinyl-CoA synthetase beta subunit: sucC (K7T73_06150). Alternatively: Succinyl-CoA + Acetate <=> Acetyl-CoA + Succinate (R10343, EC 2.8.3.18). Catalysed by succinyl-CoA:acetate CoA-transferase: K7T73_19110.
(8) Succinate <=> Fumarate. Quinone + Succinate <=> Hydroquinone + Fumarate (R02164, EC 1.3.5.1). Catalysed by succinate dehydrogenase flavoprotein subunit: sdhA (K7T73_14235); succinate dehydrogenase iron-sulfur subunit: sdhB (K7T73_14230); succinate dehydrogenase cytochrome b subunit: K7T73_14240.
(9) Fumarate <=> (S)-Malate. (S)-Malate <=> Fumarate + H2O (R01082, EC 4.2.1.2). Catalysed by fumarate hydratase, class I: K7T73_03240; fumarate hydratase, class II: fumC (K7T73_03740).
(10) (S)-Malate <=> Oxaloacetate. (S)-Malate + NAD+ <=> Oxaloacetate + NADH + H+ (R00342, EC 1.1.1.37). Catalysed by malate dehydrogenase: mdh (K7T73_14670), mdh (K7T73_18260). Alternatively: (S)-Malate + Quinone <=> Oxaloacetate + Hydroquinone (R00361, EC 1.1.5.4). Catalysed by malate dehydrogenase (quinone): K7T73_02485.

## Reaction sequence 3
(1) Pyruvate <=> (S)-2-Acetolactate. (S)-2-Acetolactate + CO2 <=> 2 Pyruvate (R00226, EC 2.2.1.6). Catalysed by acetolactate synthase I/II/III large subunit: K7T73_01590, ilvB (K7T73_03705), K7T73_15850, K7T73_17620, K7T73_19585; acetolactate synthase I/III small subunit: ilvN (K7T73_03710).
(2) (S)-2-Acetolactate <=> 3-Hydroxy-3-methyl-2-oxobutanoic acid (R05071, EC 1.1.1.86). Catalysed by ketol-acid reductoisomerase: ilvC (K7T73_03715).
(3) 3-Hydroxy-3-methyl-2-oxobutanoic acid => (R)-2,3-Dihydroxy-3-methylbutanoate. (R)-2,3-Dihydroxy-3-methylbutanoate + NADP+ <=> 3-Hydroxy-3-methyl-2-oxobutanoic acid + NADPH + H+ (R04440, EC 1.1.1.86). Catalysed by ketol-acid reductoisomerase: ilvC.
* Alternative to steps 2-3: (S)-2-Acetolactate => (R)-2,3-Dihydroxy-3-methylbutanoate. (R)-2,3-Dihydroxy-3-methylbutanoate + NADP+ <=> (S)-2-Acetolactate + NADPH + H+ (R04439, EC 1.1.1.86). Catalysed by ketol-acid reductoisomerase: ilvC.
(4) (R)-2,3-Dihydroxy-3-methylbutanoate <=> 3-Methyl-2-oxobutanoic acid. (R)-2,3-Dihydroxy-3-methylbutanoate <=> 3-Methyl-2-oxobutanoic acid + H2O (R04441, EC 4.2.1.9). Catalysed by dihydroxy-acid dehydratase: ilvD (K7T73_03700).
(5) 3-Methyl-2-oxobutanoic acid <=> L-Valine. L-Valine + 2-Oxoglutarate <=> 3-Methyl-2-oxobutanoic acid + L-Glutamate (R01214, EC 2.6.1.42). Catalysed by branched-chain amino acid aminotransferase: K7T73_08410.
(6) New starting compound: 2-Oxobutanoate <=> (S)-2-Aceto-2-hydroxybutanoate. Pyruvate + 2-Oxobutanoate <=> (S)-2-Aceto-2-hydroxybutanoate + CO2 (R08648, EC 2.2.1.6). Catalysed by acetolactate synthase I/II/III large subunit: K7T73_01590, ilvB, K7T73_15850, K7T73_17620, K7T73_19585; acetolactate synthase I/III small subunit: ilvN.
(7) (S)-2-Aceto-2-hydroxybutanoate <=> (R)-3-Hydroxy-3-methyl-2-oxopentanoate (R05069, EC 1.1.1.86). Catalysed by ketol-acid reductoisomerase: ilvC.
(8) (R)-3-Hydroxy-3-methyl-2-oxopentanoate => (R)-2,3-Dihydroxy-3-methylpentanoate. (R)-2,3-Dihydroxy-3-methylpentanoate + NADP+ <=> (R)-3-Hydroxy-3-methyl-2-oxopentanoate + NADPH + H+ (R05068, EC 1.1.1.86). Catalysed by ketol-acid reductoisomerase: ilvC.
(9) (R)-2,3-Dihydroxy-3-methylpentanoate <=> (S)-3-Methyl-2-oxopentanoic acid. (R)-2,3-Dihydroxy-3-methylpentanoate <=> (S)-3-Methyl-2-oxopentanoic acid + H2O (R05070, EC 4.2.1.9). Catalysed by dihydroxy-acid dehydratase: ilvD.
(10) (S)-3-Methyl-2-oxopentanoic acid <=> L-Isoleucine. L-Isoleucine + 2-Oxoglutarate <=> (S)-3-Methyl-2-oxopentanoic acid + L-Glutamate (R02199, EC 2.6.1.42). Catalysed by branched-chain amino acid aminotransferase: K7T73_08410.

## Reaction sequence 4
(1) 5-Phospho-alpha-D-ribose 1-diphosphate + L-Glutamine <=> 5-Phosphoribosylamine. 5-Phosphoribosylamine + Diphosphate + L-Glutamate <=> L-Glutamine + 5-Phospho-alpha-D-ribose 1-diphosphate + H2O (R01072, EC 2.4.2.14). Catalysed by amidophosphoribosyltransferase: purF (K7T73_02295).
(2) 5-Phosphoribosylamine <=> 5'-Phosphoribosylglycinamide. ATP + 5-Phosphoribosylamine + Glycine <=> ADP + Orthophosphate + 5'-Phosphoribosylglycinamide (R04144, EC 6.3.4.13). Catalysed by phosphoribosylamine---glycine ligase: purD (K7T73_02315).
(3) 5'-Phosphoribosylglycinamide <=> 5'-Phosphoribosyl-N-formylglycinamide. 10-Formyltetrahydrofolate + 5'-Phosphoribosylglycinamide <=> Tetrahydrofolate + 5'-Phosphoribosyl-N-formylglycinamide (R04325, EC 2.1.2.2). Catalysed by phosphoribosylglycinamide formyltransferase 1: purN (K7T73_02305).
(4) 5'-Phosphoribosyl-N-formylglycinamide <=> 2-(Formamido)-N1-(5'-phosphoribosyl)acetamidine. ATP + 5'-Phosphoribosyl-N-formylglycinamide + L-Glutamine + H2O <=> ADP + Orthophosphate + 2-(Formamido)-N1-(5'-phosphoribosyl)acetamidine + L-Glutamate (R04463, EC 6.3.5.3). Catalysed by phosphoribosylformylglycinamidine synthase subunit PurS: purS (K7T73_02280); phosphoribosylformylglycinamidine synthase subunit PurQ / glutaminase: purQ (K7T73_02285); phosphoribosylformylglycinamidine synthase subunit PurL: purL (K7T73_02290).
(5) 2-(Formamido)-N1-(5'-phosphoribosyl)acetamidine <=> Aminoimidazole ribotide. ATP + 2-(Formamido)-N1-(5'-phosphoribosyl)acetamidine <=> ADP + Orthophosphate + Aminoimidazole ribotide (R04208, EC 6.3.3.1). Catalysed by phosphoribosylformylglycinamidine cyclo-ligase: purM (K7T73_02300).
(6) Aminoimidazole ribotide <=> 5-Carboxyamino-1-(5-phospho-D-ribosyl)imidazole. ATP + Aminoimidazole ribotide + HCO3- <=> ADP + Orthophosphate + 5-Carboxyamino-1-(5-phospho-D-ribosyl)imidazole (R07404, EC 6.3.4.18). Catalysed by 5-(carboxyamino)imidazole ribonucleotide synthase: purK (K7T73_02265).
(7) 5-Carboxyamino-1-(5-phospho-D-ribosyl)imidazole <=> 1-(5-Phospho-D-ribosyl)-5-amino-4-imidazolecarboxylate (R07405, EC 5.4.99.18). Catalysed by 5-(carboxyamino)imidazole ribonucleotide mutase: purE (K7T73_02260).
(8) 1-(5-Phospho-D-ribosyl)-5-amino-4-imidazolecarboxylate <=> 1-(5'-Phosphoribosyl)-5-amino-4-(N-succinocarboxamide)-imidazole. ATP + 1-(5-Phospho-D-ribosyl)-5-amino-4-imidazolecarboxylate + L-Aspartate <=> ADP + Orthophosphate + 1-(5'-Phosphoribosyl)-5-amino-4-(N-succinocarboxamide)-imidazole (R04591, EC 6.3.2.6). Catalysed by phosphoribosylaminoimidazole-succinocarboxamide synthase: K7T73_02275, K7T73_19315.
(9) 1-(5'-Phosphoribosyl)-5-amino-4-(N-succinocarboxamide)-imidazole <=> 1-(5'-Phosphoribosyl)-5-amino-4-imidazolecarboxamide. 1-(5'-Phosphoribosyl)-5-amino-4-(N-succinocarboxamide)-imidazole <=> Fumarate + 1-(5'-Phosphoribosyl)-5-amino-4-imidazolecarboxamide (R04559, EC 4.3.2.2). Catalysed by adenylosuccinate lyase: purB (K7T73_02270).
(10) 1-(5'-Phosphoribosyl)-5-amino-4-imidazolecarboxamide <=> 1-(5'-Phosphoribosyl)-5-formamido-4-imidazolecarboxamide. 10-Formyltetrahydrofolate + 1-(5'-Phosphoribosyl)-5-amino-4-imidazolecarboxamide <=> Tetrahydrofolate + 1-(5'-Phosphoribosyl)-5-formamido-4-imidazolecarboxamide (R04560, EC 2.1.2.3). Catalysed by phosphoribosylaminoimidazolecarboxamide formyltransferase / IMP cyclohydrolase: purH (K7T73_02310).
(11) 1-(5'-Phosphoribosyl)-5-formamido-4-imidazolecarboxamide <=> IMP. IMP + H2O <=> 1-(5'-Phosphoribosyl)-5-formamido-4-imidazolecarboxamide (R01127, EC 3.5.4.10). Catalysed by phosphoribosylaminoimidazolecarboxamide formyltransferase / IMP cyclohydrolase: purH.

## Reaction sequence 5
(1) L-Methionine <=> S-Adenosyl-L-methionine. Orthophosphate + Diphosphate + S-Adenosyl-L-methionine <=> ATP + L-Methionine + H2O (R00177, EC 2.5.1.6). Catalysed by S-adenosylmethionine synthetase: metK (K7T73_15115).
(2) S-Adenosyl-L-methionine <=> S-Adenosylmethioninamine. S-Adenosyl-L-methionine + H+ <=> S-Adenosylmethioninamine + CO2 (R00178, EC 4.1.1.50). Catalysed by S-adenosylmethionine decarboxylase: speD (K7T73_05015), speD (K7T73_14620).
(3) S-Adenosylmethioninamine <=> 5'-Methylthioadenosine. S-Adenosylmethioninamine + Putrescine <=> 5'-Methylthioadenosine + Spermidine (R01920, EC 2.5.1.16). Catalysed by spermidine synthase: speE (K7T73_18215), speE (K7T73_18955).
(4) 5'-Methylthioadenosine <=> 5-Methylthio-D-ribose. 5'-Methylthioadenosine + H2O <=> Adenine + 5-Methylthio-D-ribose (R01401, EC 3.2.2.9). Catalysed by adenosylhomocysteine nucleosidase: mtnN (K7T73_13640), K7T73_20960.
(5) 5-Methylthio-D-ribose <=> S-Methyl-5-thio-D-ribose 1-phosphate. ATP + 5-Methylthio-D-ribose <=> ADP + S-Methyl-5-thio-D-ribose 1-phosphate (R04143, EC 2.7.1.100). Catalysed by 5-methylthioribose kinase: mtnK (K7T73_02650).
* Alternative to steps 4-5: 5'-Methylthioadenosine <=> S-Methyl-5-thio-D-ribose 1-phosphate. 5'-Methylthioadenosine + Orthophosphate <=> Adenine + S-Methyl-5-thio-D-ribose 1-phosphate (R01402, EC 2.4.2.28). Catalysed by purine-nucleoside/S-methyl-5'-thioadenosine phosphorylase / adenosine deaminase: pgeF (K7T73_05830).
(6) S-Methyl-5-thio-D-ribose 1-phosphate <=> S-Methyl-5-thio-D-ribulose 1-phosphate (R04420, EC 5.3.1.23). Catalysed by methylthioribose-1-phosphate isomerase: mtnA (K7T73_02655).
(7) S-Methyl-5-thio-D-ribulose 1-phosphate <=> 2,3-Diketo-5-methylthiopentyl-1-phosphate. S-Methyl-5-thio-D-ribulose 1-phosphate <=> 2,3-Diketo-5-methylthiopentyl-1-phosphate + H2O (R07392, EC 4.2.1.109). Catalysed by methylthioribulose-1-phosphate dehydratase: K7T73_02625.
(8) 2,3-Diketo-5-methylthiopentyl-1-phosphate <=> 2-Hydroxy-3-keto-5-methylthiopentenyl-1-phosphate (R07393, EC 5.3.2.5). Catalysed by 2,3-diketo-5-methylthiopentyl-1-phosphate enolase: K7T73_02620.
(9) 2-Hydroxy-3-keto-5-methylthiopentenyl-1-phosphate <=> 1,2-Dihydroxy-5-(methylthio)pent-1-en-3-one. 2-Hydroxy-3-keto-5-methylthiopentenyl-1-phosphate + H2O <=> 1,2-Dihydroxy-5-(methylthio)pent-1-en-3-one + Orthophosphate (R07394, EC 3.1.3.87). Catalysed by 2-hydroxy-3-keto-5-methylthiopentenyl-1-phosphate phosphatase: K7T73_02610.
(10) 1,2-Dihydroxy-5-(methylthio)pent-1-en-3-one <=> 4-Methylthio-2-oxobutanoic acid. 1,2-Dihydroxy-5-(methylthio)pent-1-en-3-one + Oxygen <=> 4-Methylthio-2-oxobutanoic acid + Formate (R07364, EC 1.13.11.54). Catalysed by 1,2-dihydroxy-3-keto-5-methylthiopentene dioxygenase: K7T73_02615.
(11) 4-Methylthio-2-oxobutanoic acid => L-Methionine. L-Glutamine + 4-Methylthio-2-oxobutanoic acid <=> 2-Oxoglutaramate + L-Methionine (R12507, EC 2.6.1.117). Catalysed by L-glutamine---4-(methylsulfanyl)-2-oxobutanoate aminotransferase: K7T73_02920.

## Reaction sequence 6
(1) 5-Phospho-alpha-D-ribose 1-diphosphate <=> 1-(5-Phospho-D-ribosyl)-ATP. 1-(5-Phospho-D-ribosyl)-ATP + Diphosphate <=> ATP + 5-Phospho-alpha-D-ribose 1-diphosphate (R01071, EC 2.4.2.17). Catalysed by ATP phosphoribosyltransferase: hisG (K7T73_17175); ATP phosphoribosyltransferase regulatory subunit: K7T73_17180.
(2) 1-(5-Phospho-D-ribosyl)-ATP <=> Phosphoribosyl-AMP. 1-(5-Phospho-D-ribosyl)-ATP + H2O <=> Phosphoribosyl-AMP + Diphosphate (R04035, EC 3.6.1.31). Catalysed by phosphoribosyl-AMP cyclohydrolase / phosphoribosyl-ATP pyrophosphohydrolase: hisIE (K7T73_17145).
(3) Phosphoribosyl-AMP <=> 5-(5-Phospho-D-ribosylaminoformimino)-1-(5-phosphoribosyl)-imidazole-4-carboxamide. Phosphoribosyl-AMP + H2O <=> 5-(5-Phospho-D-ribosylaminoformimino)-1-(5-phosphoribosyl)-imidazole-4-carboxamide (R04037, EC 3.5.4.19). Catalysed by phosphoribosyl-AMP cyclohydrolase / phosphoribosyl-ATP pyrophosphohydrolase: hisIE.
(4) 5-(5-Phospho-D-ribosylaminoformimino)-1-(5-phosphoribosyl)-imidazole-4-carboxamide <=> N-(5'-Phospho-D-1'-ribulosylformimino)-5-amino-1-(5''-phospho-D-ribosyl)-4-imidazolecarboxamide (R04640, EC 5.3.1.16). Catalysed by phosphoribosylformimino-5-aminoimidazole carboxamide ribotide isomerase: hisA (K7T73_17155).
(5) N-(5'-Phospho-D-1'-ribulosylformimino)-5-amino-1-(5''-phospho-D-ribosyl)-4-imidazolecarboxamide <=> D-erythro-1-(Imidazol-4-yl)glycerol 3-phosphate. N-(5'-Phospho-D-1'-ribulosylformimino)-5-amino-1-(5''-phospho-D-ribosyl)-4-imidazolecarboxamide + L-Glutamine <=> D-erythro-1-(Imidazol-4-yl)glycerol 3-phosphate + 1-(5'-Phosphoribosyl)-5-amino-4-imidazolecarboxamide + L-Glutamate (R04558, EC 4.3.2.10). Catalysed by imidazole glycerol-phosphate synthase subunit HisF: hisF (K7T73_17150); imidazole glycerol-phosphate synthase subunit HisH: hisH (K7T73_17160).
(6) D-erythro-1-(Imidazol-4-yl)glycerol 3-phosphate <=> 3-(Imidazol-4-yl)-2-oxopropyl phosphate. D-erythro-1-(Imidazol-4-yl)glycerol 3-phosphate <=> 3-(Imidazol-4-yl)-2-oxopropyl phosphate + H2O (R03457, EC 4.2.1.19). Catalysed by imidazoleglycerol-phosphate dehydratase: hisB (K7T73_17165).
(7) 3-(Imidazol-4-yl)-2-oxopropyl phosphate <=> L-Histidinol phosphate. L-Histidinol phosphate + 2-Oxoglutarate <=> 3-(Imidazol-4-yl)-2-oxopropyl phosphate + L-Glutamate (R03243, EC 2.6.1.9). Catalysed by histidinol-phosphate aminotransferase: hisC (K7T73_11575).
(8) L-Histidinol phosphate <=> L-Histidinol. L-Histidinol phosphate + H2O <=> L-Histidinol + Orthophosphate (R03013, EC 3.1.3.15). Catalysed by histidinol-phosphatase (PHP family): hisJ (K7T73_14875).
(9) L-Histidinol <=> L-Histidinal. L-Histidinol + NAD+ <=> L-Histidinal + NADH + H+ (R03012, EC 1.1.1.23). Catalysed by histidinol dehydrogenase: hisD (K7T73_17170).
(10) L-Histidinal <=> L-Histidine. L-Histidinal + H2O + NAD+ <=> L-Histidine + NADH + H+ (R01163, EC 1.1.1.23). Catalysed by histidinol dehydrogenase: hisD.

## Reaction sequence 7
(1) L-Aspartate <=> 4-Phospho-L-aspartate. ATP + L-Aspartate <=> ADP + 4-Phospho-L-aspartate (R00480, EC 2.7.2.4). Catalysed by aspartate kinase: dapG (K7T73_06485), K7T73_18135.
(2) 4-Phospho-L-aspartate <=> L-Aspartate 4-semialdehyde. L-Aspartate 4-semialdehyde + Orthophosphate + NADP+ <=> 4-Phospho-L-aspartate + NADPH + H+ (R02291, EC 1.2.1.11). Catalysed by aspartate-semialdehyde dehydrogenase: asd (K7T73_06480).
(3) L-Aspartate 4-semialdehyde <=> (2S,4S)-4-Hydroxy-2,3,4,5-tetrahydrodipicolinate. L-Aspartate 4-semialdehyde + Pyruvate <=> (2S,4S)-4-Hydroxy-2,3,4,5-tetrahydrodipicolinate + H2O (R10147, EC 4.3.3.7). Catalysed by 4-hydroxy-tetrahydrodipicolinate synthase: dapA (K7T73_06490), dapA (K7T73_10680), hpaI (K7T73_16310), dapA (K7T73_21155).
(4) (2S,4S)-4-Hydroxy-2,3,4,5-tetrahydrodipicolinate <=> 2,3,4,5-Tetrahydrodipicolinate. 2,3,4,5-Tetrahydrodipicolinate + NAD+ + H2O <=> (2S,4S)-4-Hydroxy-2,3,4,5-tetrahydrodipicolinate + NADH + H+ (R04198, EC 1.17.1.8). Catalysed by 4-hydroxy-tetrahydrodipicolinate reductase: dapB (K7T73_11505). Alternatively: 2,3,4,5-Tetrahydrodipicolinate + NADP+ + H2O <=> (2S,4S)-4-Hydroxy-2,3,4,5-tetrahydrodipicolinate + NADPH + H+ (R04199, EC 1.17.1.8). Catalysed by 4-hydroxy-tetrahydrodipicolinate reductase: dapB.

The pathway described above: Metabolic pathways - Pseudobacillus badius
KEGG pathway bbad01100
Class: Pathway map
